Cardiolipin Biosynthesis CL(12:0/18:2(9Z,11Z)/22:0/24:0) (SMP0191293)

Organism: Homo sapiens
Category: Metabolite Pathway / Metabolic

Description:
Cardiolipin (CL) is an important component of the inner mitochondrial membrane where it constitutes about 20% of the total lipid composition. It is essential for the optimal function of numerous enzymes that are involved in mitochondrial energy metabolism (Wikipedia). Cardiolipin biosynthesis occurs mainly in the mitochondria, but there also exists an alternative synthesis route for CDP-diacylglycerol that takes place in the endoplasmic reticulum. This second route may supplement this pathway. All membrane-localized enzymes are coloured dark green in the image. First, dihydroxyacetone phosphate (or glycerone phosphate) from glycolysis is used by the cytosolic enzyme glycerol-3-phosphate dehydrogenase [NAD(+)] to synthesize sn-glycerol 3-phosphate. Second, the mitochondrial outer membrane enzyme glycerol-3-phosphate acyltransferase esterifies an acyl-group to the sn-1 position of sn-glycerol 3-phosphate to form 1-acyl-sn-glycerol 3-phosphate (lysophosphatidic acid or LPA). Third, the enzyme 1-acyl-sn-glycerol-3-phosphate acyltransferase converts LPA into phosphatidic acid (PA or 1,2-diacyl-sn-glycerol 3-phosphate) by esterifying an acyl-group to the sn-2 position of the glycerol backbone. PA is then transferred to the inner mitochondrial membrane to continue cardiolipin synthesis. Fourth, magnesium-dependent phosphatidate cytidylyltransferase catalyzes the conversion of PA into CDP-diacylglycerol. Fifth, CDP-diacylglycerol--glycerol-3-phosphate 3-phosphatidyltransferase synthesizes phosphatidylglycerophosphate (PGP). Sixth, phosphatidylglycerophosphatase and protein-tyrosine phosphatase dephosphorylates PGP to form phosphatidylglycerol (PG). Last, cardiolipin synthase catalyzes the synthesis of cardiolipin by transferring a phosphatidyl group from a second CDP-diacylglycerol to PG. It requires a divalent metal cation cofactor.

Reactions among these elements:
1. Dihydroxyacetone phosphate + NADH => Glycerol 3-phosphate + NAD; catalyst: Glycerol-3-phosphate dehydrogenase [NAD(+)], cytoplasmic (GPD1)
2. Lauroyl-CoA + Glycerol 3-phosphate => Coenzyme A + LysoPA(12:0/0:0); catalyst: Glycerol-3-phosphate acyltransferase (GPAM), glycerol-3-phosphate acyltransferase

Proteins:
Glycerol-3-phosphate dehydrogenase [NAD(+)], cytoplasmic (GPD1, P21695); 1-Acyl-sn-glycerol-3-phosphate acyltransferase epsilon (AGPAT5, Q9NUQ2); Phosphatidate cytidylyltransferase 2 (CDS2, O95674); CDP-diacylglycerol--glycerol-3-phosphate 3-phosphatidyltransferase, mitochondrial (PGS1, Q32NB8); Phosphatidylglycerophosphatase and protein-tyrosine phosphatase 1 (PTPMT1, Q8WUK0); Cardiolipin synthase (CRLS1, Q9UJA2); Glycerol-3-phosphate acyltransferase

Genes in the diagram:
GPAM

Metabolites:
(9Z,11Z)-Octadecadienoyl-CoA; CDP-DG(22:0/24:0); Coenzyme A; Cytidine monophosphate; Cytidine triphosphate; Dihydroxyacetone phosphate; Glycerol 3-phosphate; Hydrogen Ion; Lauroyl-CoA; LysoPA(12:0/0:0); NAD; NADH; PG(16:0/16:0); Phosphate; Pyrophosphate; Water

References:
PMID 16678169, PMID 21173190, PMID 22409430, PMID 18238778, PMID 16460752, PMID 24549054, PMID 7772607, PMID 14702039, PMID 17974005